docosahexaenoate biosynthesis III (6-desaturase, mammals) in an organism or community that the file does not name
Subsystem of filtered-Reactions.tbl (DriesClose/Validation-PaRMMoSaHN), a genome-scale metabolic model of an organism or community that the file does not name. It holds 19 reactions and 2 genes.

reaction | equation | compartment | EC | gene rule | PMID
Succinyl-CoA:acetyl-CoA C-acyltransferase | CoA + 3-Oxoadipyl-CoA => Acetyl-CoA + Succinyl-CoA | cytosol | 2.3.1.9, 2.3.1.16 | MAHDIM_08525 or MAHDIM_10125 | -
acetyl-CoA:propanoyl-CoA 2-C-acetyltransferase | Acetyl-CoA + Propionyl-CoA <=> CoA + 2-Methylacetoacetyl-CoA | cytosol | 2.3.1.9, 2.3.1.16 | MAHDIM_08525 or MAHDIM_10125 | -
butanoyl-CoA:acetyl-CoA C-butanoyltransferase | Acetyl-CoA + Butyryl-CoA <=> CoA + 3-Oxohexanoyl-CoA | cytosol | 2.3.1.9, 2.3.1.16 | MAHDIM_08525 or MAHDIM_10125 | -
Octanoyl-CoA:acetyl-CoA C-acyltransferase | Acetyl-CoA + Octanoyl-CoA <=> CoA + 3-Oxodecanoyl-CoA | cytosol | 2.3.1.9, 2.3.1.16 | MAHDIM_08525 or MAHDIM_10125 | -
myristoyl-CoA:acetylCoA C-myristoyltransferase | Acetyl-CoA + Myristoyl-CoA <=> CoA + 3-Oxopalmitoyl-CoA | cytosol | 2.3.1.9, 2.3.1.16 | MAHDIM_08525 or MAHDIM_10125 | -
Decanoyl-CoA:acetyl-CoA C-acyltransferase | Acetyl-CoA + Decanoyl-CoA <=> CoA + 3-Oxododecanoyl-CoA | cytosol | 2.3.1.9, 2.3.1.16 | MAHDIM_08525 or MAHDIM_10125 | -
Hexanoyl-CoA:acetyl-CoA C-acyltransferase | Acetyl-CoA + Hexanoyl-CoA <=> CoA + 3-Oxooctanoyl-CoA | cytosol | 2.3.1.9, 2.3.1.16 | MAHDIM_08525 or MAHDIM_10125 | -
rxn03796 | CoA + Benzoyl acetyl-CoA <=> H+ + Acetyl-CoA + Benzoyl-CoA | cytosol | 2.3.1.9, 2.3.1.16 | MAHDIM_08525 or MAHDIM_10125 | -
Acyl-CoA:acetyl-CoA C-acyltransferase | Acetyl-CoA + Acyl-CoA <=> CoA + 3-Oxoacyl-CoA | cytosol | 2.3.1.9, 2.3.1.16 | MAHDIM_08525 or MAHDIM_10125 | -
Lauroyl-CoA:acetyl-CoA C-acyltransferase | Acetyl-CoA + Lauroyl-CoA <=> CoA + 3-Oxotetradecanoyl-CoA | cytosol | 2.3.1.9, 2.3.1.16 | MAHDIM_08525 or MAHDIM_10125 | -
rxn07681 | Acetyl-CoA + OPC6-CoA <=> CoA + 3-Oxo-OPC8-CoA | cytosol | 2.3.1.9, 2.3.1.16 | MAHDIM_08525 or MAHDIM_10125 | -
rxn07685 | Acetyl-CoA + OPC4-CoA <=> CoA + 3-Oxo-OPC6-CoA | cytosol | 2.3.1.9, 2.3.1.16 | MAHDIM_08525 or MAHDIM_10125 | -
rxn07689 | Acetyl-CoA + (+)-7-Isojasmonic acid CoA <=> CoA + 3-Oxo-OPC4-CoA | cytosol | 2.3.1.9, 2.3.1.16 | MAHDIM_08525 or MAHDIM_10125 | -
rxn07727 | Acetyl-CoA + (4Z,7Z,10Z,13Z,16Z,19Z)-Docosahexaenoyl-CoA <=> CoA + (6Z,9Z,12Z,15Z,18Z,21Z)-3-Oxotetracosahexa-6,9,12,15,18,21-enoyl-CoA | cytosol | 2.3.1.9, 2.3.1.16 | MAHDIM_08525 or MAHDIM_10125 | -
rxn07743 | Acetyl-CoA + (4Z,7Z,10Z,13Z,16Z)-Docosapentaenoyl-CoA <=> CoA + (6Z,9Z,12Z,15Z,18Z)-3-Oxotetracosapenta-6,9,12,15,18-enoyl-CoA | cytosol | 2.3.1.9, 2.3.1.16 | MAHDIM_08525 or MAHDIM_10125 | -
7-methyl-3-oxo-6-octenoyl-CoA:acetyl-CoA C-acyltransferase | CoA + 7-Methyl-3-oxo-6-octenoyl-CoA <=> Acetyl-CoA + 5-Methylhex-4-enoyl-CoA | cytosol | 2.3.1.9, 2.3.1.16 | MAHDIM_08525 or MAHDIM_10125 | -
3-methylcrotonyl-CoA:acetyl-CoA C-acyltransferase | CoA + 5-Methyl-3-oxo-4-hexenoyl-CoA <=> H+ + Acetyl-CoA + Dimethylacryloyl-CoA | cytosol | 2.3.1.9, 2.3.1.16 | MAHDIM_08525 or MAHDIM_10125 | -
acetyl-CoA C-acyltransferase, putative / 3-ketoacyl-CoA thiolase, putative | CoA + 3alpha,7alpha-Dihydroxy-5beta-24-oxocholestanoyl-CoA => Propionyl-CoA + Chenodeoxyglycocholoyl-CoA | cytosol | 2.3.1.9, 2.3.1.16 | MAHDIM_08525 or MAHDIM_10125 | -
3-ketoacyl-CoA thiolase | CoA + 3-Oxostearoyl-CoA => H+ + Acetyl-CoA + Palmitoyl-CoA | cytosol | 2.3.1.9, 2.3.1.16 | MAHDIM_08525 or MAHDIM_10125 | -

Genes: MAHDIM_08525, MAHDIM_10125